# Homologous recombination - Mesorhizobium sp. AaZ16
KEGG pathway meaa03440
Organism: Mesorhizobium sp. AaZ16 (Prokaryotes > Bacteria > Alphaproteobacteria > Mesorhizobium)
Derived from the reference map by orthology, which does not show that the pathway is active here.
Class: Genetic Information Processing > Replication and repair

## Genes
  recJ (ACG873_10920): (GenBank) single-stranded-DNA-specific exonuclease RecJ [K07462; EC 3.1.-.-]
  ACG873_09800: single-stranded DNA-binding protein [K03111]
  recF (ACG873_28100): (GenBank) DNA replication/repair protein RecF [K03629]
  recO (ACG873_06515): (GenBank) DNA repair protein RecO [K03584]
  recR (ACG873_28505): (GenBank) recombination mediator RecR [K06187]
  recA (ACG873_12630): (GenBank) recombinase RecA [K03553]
  polA (ACG873_26975): (GenBank) DNA polymerase I [K02335; EC 2.7.7.7]
  ruvA (ACG873_22375): (GenBank) Holliday junction branch migration protein RuvA [K03550]
  ruvB (ACG873_22360): (GenBank) Holliday junction branch migration DNA helicase RuvB [K03551; EC 5.6.2.4]
  ruvC (ACG873_22390): (GenBank) crossover junction endodeoxyribonuclease RuvC [K01159; EC 3.1.21.10]
  recG (ACG873_10005): (GenBank) ATP-dependent DNA helicase RecG [K03655; EC 5.6.2.4]
  dnaN (ACG873_28105): (GenBank) DNA polymerase III subunit beta [K02338; EC 2.7.7.7]
  ACG873_28520: DNA polymerase III subunit gamma/tau [K02343; EC 2.7.7.7]
  dnaQ (ACG873_24210): (GenBank) DNA polymerase III subunit epsilon [K02342; EC 2.7.7.7]
  ACG873_06980: DNA polymerase III subunit chi [K02339; EC 2.7.7.7]
  ACG873_23000: primosomal protein N' [K04066; EC 5.6.2.4]
